Genome-scale model of Yarrowia lipolytica W29 (yhong075-sketch/iyali26_gem): beta-Alanine metabolism
Organism: Yarrowia lipolytica
7 reactions and 11 genes.

- H2O [cytoplasm] + spermidine [cytoplasm] + ubiquinone-9 [mitochondria] → 4-aminobutanal [cytoplasm] + trimethylenediamine [cytoplasm] + ubiquinol-9 [mitochondria]. deoxyhypusine synthase, cytosolic/mitochondrial (EC 1.5.99.6, 2.5.1.46), encoded by COBRAProtein270 [YALI1B01084g].
- H2O + oxygen + trimethylenediamine + H+_p+1 → ammonium + 3-aminopropanal + hydrogen peroxide in the cytoplasm. primary-amine oxidase (EC 1.4.3.-), encoded by YALI1_C25512g [YALI1C25512g] or YALI1_C31510g [YALI1C31510g].
- H2O + NAD + 3-aminopropanal → NADH + beta-alanine + H+_p+1 in the cytoplasm. aldehyde dehydrogenase (3-aminopropanal, NAD) (EC 1.2.1.3, 1.2.1.-, 1.2.1.19, 1.2.1.5), encoded by YALI1_C04093g [YALI1C04093g] or YALI1_D10197g [YALI1D10197g] or COBRAProtein147 [YALI1E00588g] or YALI1_F06858g [YALI1F06858g].
- H2O + NAD + 3-aminopropanal → NADH + beta-alanine + H+_p+1 in the cytoplasm. 3-aminopropanal:NAD+ oxidoreductase (EC 1.2.1.-, 1.2.1.19, 1.2.1.3, 1.2.1.5), encoded by YALI1_D10197g [YALI1D10197g] or YALI1_F06858g [YALI1F06858g] or YALI1_B02194g [YALI1B02194g] or YALI1_C04093g [YALI1C04093g] or COBRAProtein147 [YALI1E00588g] or YALI1_F31215g [YALI1F31215g].
- H2O + NAD + 3-aminopropanal → NADH + beta-alanine + H+_p+1 in the cytoplasm. 3-aminopropanal:NAD+ oxidoreductase (EC 1.2.1.-, 1.2.1.19, 1.2.1.3, 1.2.1.5), encoded by YALI1_B02194g [YALI1B02194g] or YALI1_C04093g [YALI1C04093g] or COBRAProtein147 [YALI1E00588g] or YALI1_F31215g [YALI1F31215g].
- L-aspartate → CO2 + beta-alanine in the cytoplasm. L-aspartate 1-carboxy-lyase (beta-alanine-forming) (EC 4.1.1.15), encoded by YALI1_F11827g [YALI1F11827g] or YALI1_C23902g [YALI1C23902g].
- H2O + oxygen + spermidine → hydrogen peroxide + trimethylenediamine + 4-Aminobutyraldehyde in the cytoplasm. Spermidine:(acceptor) oxidoreductase (EC 2.5.1.46), encoded by COBRAProtein270 [YALI1B01084g].

Genes: YALI1_C04093g, YALI1_D10197g, COBRAProtein147, YALI1_F06858g, COBRAProtein270, YALI1_F11827g, YALI1_C23902g, YALI1_B02194g, YALI1_F31215g, YALI1_C25512g, YALI1_C31510g